Organism: Escherichia coli O26:H11 str. 11368
Category: Metabolite Pathway / Metabolic
Propagated by homology from SMP0000816

Summary:
Galactarate is a naturally occurring dicarboxylic acid analog of D-galactose. E. coli can use both diacid sugars galactarate and D-glucarate as the sole source of carbon for growth. The initial step in the degradation of galactarate is its dehydration to 5-dehydro-4-deoxy-D-glucarate(2--) by galactarate dehydratase. Glucaric acid can also be dehydrated by a glucarate dehydratase resulting in water and 5-dehydro-4-deoxy-D-glucarate(2--). The 5-dehydro-4-deoxy-D-glucarate(2--) is then metabolized by a alpha-dehydro-beta-deoxy-D-glucarate aldolase resulting in pyruvic acid and a tartonate semialdehyde. Pyruvic acid interacts with coenzyme A through a NAD driven Pyruvate dehydrogenase complex resulting in a carbon dioxide, an NADH and an acetyl-CoA. The tartronate semialdehyde interacts with a hydrogen ion through a NADPH driven tartronate semialdehyde reductase resulting in a NADP and a glyceric acid. The glyceric acid is phosphorylated by an ATP-driven glycerate kinase 2 resulting in an ADP, a hydrogen ion and a 2-phosphoglyceric acid. The latter compound is dehydrated by an enolase resulting in the release of water and a phosphoenolpyruvic acid. The phosphoenolpyruvic acid interacts with a hydrogen ion through an ADP driven pyruvate kinase resulting in an ATP and a pyruvic acid. The pyruvic acid then interacts with water and an ATP through a phosphoenolpyruvate synthetase resulting in the release of a hydrogen ion, a phosphate, an AMP and a Phosphoenolpyruvic acid.

References:
PMID 9278503, PMID 16738553, PMID 2407727, PMID 1705543, PMID 9205837, PMID 4942326, PMID 2513001, PMID 16516921, PMID 2674937, PMID 9023191, PMID 9097039, PMID 9097040

Pathway: D-Glucarate and D-Galactarate Degradation (SMP0394117, PW404215)